Pathway: Degradation of aromatic compounds - Sorangium cellulosum So0157-2
KEGG pathway scu01220
Organism: Sorangium cellulosum So0157-2 (Prokaryotes > Bacteria > Myxococcota > Sorangium)
Derived from the reference map by orthology, which does not show that the pathway is active here.
Class: Pathway map

Reactions
- 2-Hydroxymuconate <=> gamma-Oxalocrotonate (R03966, EC 5.3.2.6). Catalysed by 4-oxalocrotonate tautomerase: SCE1572_20215.
- 2-Hydroxy-5-methyl-cis,cis-muconate <=> 2-Oxo-5-methyl-cis-muconate (R05389, EC 5.3.2.6). Catalysed by 4-oxalocrotonate tautomerase: SCE1572_20215.
- 2-Hydroxy-6-ketononatrienedioate => 2-Hydroxy-2,4-pentadienoate. 2-Hydroxy-6-ketononatrienedioate + H2O <=> 2-Hydroxy-2,4-pentadienoate + Fumarate (R06789, EC 3.7.1.14). Catalysed by 2-hydroxy-6-oxonona-2,4-dienedioate hydrolase: SCE1572_28500.
- Catechol => cis,cis-Muconate. Catechol + Oxygen <=> cis,cis-Muconate (R00817, EC 1.13.11.1). Catalysed by catechol 1,2-dioxygenase: SCE1572_31435.
- Succinate + 2-Hydroxy-2,4-pentadienoate => 2-Hydroxy-6-oxonona-2,4-diene-1,9-dioate. 2-Hydroxy-2,4-pentadienoate + Succinate <=> 2-Hydroxy-6-oxonona-2,4-diene-1,9-dioate + H2O (R02603, EC 3.7.1.14). Catalysed by 2-hydroxy-6-oxonona-2,4-dienedioate hydrolase: SCE1572_28500.
- 4-Methylcatechol => 3-Methyl-cis,cis-hexadienedioate. 4-Methylcatechol + Oxygen <=> 3-Methyl-cis,cis-hexadienedioate (R05299, EC 1.13.11.1). Catalysed by catechol 1,2-dioxygenase: SCE1572_31435.
- 2-Carboxy-2,5-dihydro-5-oxofuran-2-acetate => 2-Oxo-2,3-dihydrofuran-5-acetate. 2-Carboxy-2,5-dihydro-5-oxofuran-2-acetate <=> 2-Oxo-2,3-dihydrofuran-5-acetate + CO2 (R03470, EC 4.1.1.44). Catalysed by 4-carboxymuconolactone decarboxylase: SCE1572_22105.
- Cyclohexanone => epsilon-Caprolactone. Cyclohexanone + Oxygen + NADPH + H+ <=> epsilon-Caprolactone + NADP+ + H2O (R02231, EC 1.14.13.22). Catalysed by cyclohexanone monooxygenase: SCE1572_30005.
- epsilon-Caprolactone => 6-Hydroxyhexanoic acid. epsilon-Caprolactone + H2O <=> 6-Hydroxyhexanoic acid (R03751, EC 3.1.1.17, 3.1.1.83). Catalysed by gluconolactonase: SCE1572_20430, SCE1572_35875, SCE1572_47095; epsilon-lactone hydrolase: SCE1572_52130.
- 4-Hydroxyphenylacetate => 3,4-Dihydroxyphenylacetate. 4-Hydroxyphenylacetate + Oxygen + NADH + H+ <=> 3,4-Dihydroxyphenylacetate + NAD+ + H2O (R02698, EC 1.14.14.9). Catalysed by 4-hydroxyphenylacetate 3-monooxygenase: SCE1572_13565.
- (4R,7R)-4-Isopropenyl-7-methyl-2-oxo-oxepanone => (3R)-6-Hydroxy-3-isopropenyl-heptanoate. (4R,7R)-4-Isopropenyl-7-methyl-2-oxo-oxepanone + H2O <=> (3R)-6-Hydroxy-3-isopropenyl-heptanoate (R06390, EC 3.1.1.83). Catalysed by epsilon-lactone hydrolase: SCE1572_52130.
- 1-Hydroxymethylnaphthalene => 1-Naphthaldehyde. 1-Hydroxymethylnaphthalene + NAD+ <=> 1-Naphthaldehyde + NADH + H+ (R06917, EC 1.1.1.1). Catalysed by S-(hydroxymethyl)glutathione dehydrogenase / alcohol dehydrogenase: SCE1572_03395, SCE1572_17030, SCE1572_42825.
- (2-Naphthyl)methanol => 2-Naphthaldehyde. (2-Naphthyl)methanol + NAD+ <=> 2-Naphthaldehyde + NADH + H+ (R06927, EC 1.1.1.1). Catalysed by S-(hydroxymethyl)glutathione dehydrogenase / alcohol dehydrogenase: SCE1572_03395, SCE1572_17030, SCE1572_42825.
